# De Novo Triacylglycerol Biosynthesis TG(i-21:0/14:0/21:0) (SMP0148141)

Organism: Mus musculus
Category: Metabolite Pathway / Metabolic

## Summary
A triglyceride (TG, triacylglycerol, TAG, or triacylglyceride) is an ester derived from glycerol and three fatty acids. Triglycerides are the main constituents of body fat in humans and other animals, as well as vegetable fat. They are also present in the blood to enable the bidirectional transference of adipose fat and blood glucose from the liver, and are a major component of human skin oils. (Wikipedia) De novo biosynthesis of triglycerides is also known as the phosphatidic acid pathway, and it is mainly associated with the liver and adipose tissue. All membrane-localized enzymes are coloured dark green in the image. First, dihydroxyacetone phosphate (or glycerone phosphate) from glycolysis is used by the cytosolic enzyme glycerol-3-phosphate dehydrogenase [NAD(+)] to synthesize sn-glycerol 3-phosphate. Second, the mitochondrial outer membrane enzyme glycerol-3-phosphate acyltransferase esterifies an acyl-group to the sn-1 position of sn-glycerol 3-phosphate to form 1-acyl-sn-glycerol 3-phosphate (lysophosphatidic acid or LPA). The next three steps are localized to the endoplasmic reticulum membrane. The enzyme 1-acyl-sn-glycerol-3-phosphate acyltransferase converts LPA into phosphatidic acid (1,2-diacyl-sn-glycerol 3-phosphate) by esterifying an acyl-group to the sn-2 position of the glycerol backbone. Next, magnesium-dependent phosphatidate phosphatase catalyzes the conversion of phosphatidic acid into diacylglycerol. Last, the enzyme diacylglycerol O-acyltransferase synthesizes triacylglycerol from diacylglycerol and a fatty acyl-CoA.

## Proteins
Glycerol-3-phosphate dehydrogenase [NAD(+)], cytoplasmic (Gpd1, P13707)

## Metabolites
Coenzyme A; DG(i-21:0/14:0/0:0); Dihydroxyacetone phosphate; Glycerol 3-phosphate; Heneicosanoyl-CoA; Hydrogen Ion; Isoheneicosanoyl-CoA; LysoPA(i-21:0/0:0); NAD; NADH; PA(i-21:0/14:0); Phosphate; Tetradecanoyl-CoA ; TG(i-21:0/14:0/21:0); Water

## Reactions among these elements
1. Dihydroxyacetone phosphate + NADH => Glycerol 3-phosphate + NAD; catalysed by Glycerol-3-phosphate dehydrogenase [NAD(+)], cytoplasmic (Gpd1)
2. Isoheneicosanoyl-CoA + Glycerol 3-phosphate => Coenzyme A + LysoPA(i-21:0/0:0); catalysed by Glycerol-3-phosphate acyltransferase (Gpam)
3. LysoPA(i-21:0/0:0) + Tetradecanoyl-CoA  => Coenzyme A + PA(i-21:0/14:0); catalysed by 1-Acyl-sn-glycerol-3-phosphate acyltransferase (Agpat2)
4. PA(i-21:0/14:0) + Water => DG(i-21:0/14:0/0:0) + Phosphate; catalysed by Phosphatidate phosphatase (Lpin1)
5. DG(i-21:0/14:0/0:0) + Heneicosanoyl-CoA => TG(i-21:0/14:0/21:0) + Coenzyme A; catalysed by Diacylglycerol O-acyltransferase

## References
PMID 3027100, PMID 3755721, PMID 3015943, PMID 1721057, PMID 16682971, PMID 16141072, PMID 9299423, PMID 14656967, PMID 15367102, PMID 11792863, PMID 11138012, PMID 9789033